Beta oxidation of di-unsaturated fatty acids (n-6) (mitochondrial) in Homo sapiens
Subsystem of blankName (saracardoso/Metabolic_Models), a genome-scale metabolic model of Homo sapiens. It holds 19 reactions and 16 genes.

- FAD + linoleoyl-CoA -> FADH2 + trans,cis,cis-2,9,12-octadecatrienoyl-CoA in the mitochondria. MAR03275 (EC 1.3.8.7, 1.3.8.8, 1.3.8.9, 1.3.99.-), encoded by ACADVL or ACADL or ACADM or ACAD9. PMID 8973539, 10407780, 11356167.
- H2O + trans,cis,cis-2,9,12-octadecatrienoyl-CoA -> (3S)-3-hydroxylinoleoyl-CoA in the mitochondria. MAR03277 (EC 4.2.1.17), encoded by HADHA and EHHADH and ECHS1. PMID 9920399, 10407780, 7923814, 9568246.
- (3S)-3-hydroxylinoleoyl-CoA + NAD+ -> 3-oxolinoleoyl-CoA + H+ + NADH in the mitochondria. MAR03278 (EC 1.1.1.35, 1.1.1.211), encoded by HSD17B10 and HADHA and HADH. PMID 7846063.
- 3-oxolinoleoyl-CoA + CoA -> acetyl-CoA + cis,cis-palmito-7,10-dienoyl-CoA in the mitochondria. MAR03279 (EC 2.3.1.16, 1.1.1.211), encoded by HADHA and HADHB and ACAA2. PMID 10407780, 9920399, 7923814, 9568246.
- cis,cis-palmito-7,10-dienoyl-CoA + FAD -> FADH2 + trans,cis,cis-2,7,10-hexadecatrienoyl-CoA in the mitochondria. MAR03280 (EC 1.3.8.7, 1.3.8.8, 1.3.8.9, 1.3.99.-), encoded by ACADVL or ACADL or ACADM or ACAD9. PMID 8973539, 10407780, 11356167.
- H2O + trans,cis,cis-2,7,10-hexadecatrienoyl-CoA -> (3S)-3-hydroxy-cis,cis-palmito-7,10-dienoyl-CoA in the mitochondria. MAR03281 (EC 4.2.1.17), encoded by HADHA and EHHADH and ECHS1. PMID 9920399, 9568246, 7923814, 10407780, 7775433, 10407780.
- (3S)-3-hydroxy-cis,cis-palmito-7,10-dienoyl-CoA + NAD+ -> 3-oxo-cis,cis-7,10-hexadecadienoyl-CoA + H+ + NADH in the mitochondria. MAR03282 (EC 1.1.1.35, 1.1.1.211), encoded by HSD17B10 and HADHA and HADH. PMID 10407780, 7775433.
- 3-oxo-cis,cis-7,10-hexadecadienoyl-CoA + CoA -> acetyl-CoA + cis,cis-myristo-5,8-dienoyl-CoA in the mitochondria. MAR03283 (EC 2.3.1.16, 1.1.1.211), encoded by HADHA and HADHB and ACAA2. PMID 10407780, 9568246, 7923814, 9920399, 7775433, 10407780.
- cis,cis-myristo-5,8-dienoyl-CoA + FAD -> FADH2 + trans-2-cis,cis-5,8-tetradecatrienoyl-CoA in the mitochondria. MAR03284 (EC 1.3.8.7, 1.3.8.8, 1.3.8.9, 1.3.99.-), encoded by ACADVL or ACADL or ACADM or ACAD9. PMID 8973539, 10407780, 11356167. Closed in the default model.
- H2O + trans-2-cis,cis-5,8-tetradecatrienoyl-CoA -> 3(S)-hydroxy-(5Z,8Z)-tetradecadienoyl-CoA in the mitochondria. MAR03285 (EC 4.2.1.17), encoded by HADHA and EHHADH and ECHS1.
- 3(S)-hydroxy-(5Z,8Z)-tetradecadienoyl-CoA + NAD+ -> 3-oxo-cis,cis-5,8-tetradecadienoyl-CoA + H+ + NADH in the mitochondria. MAR03286 (EC 1.1.1.35, 1.1.1.211), encoded by HSD17B10 and HADHA and HADH.
- 3-oxo-cis,cis-5,8-tetradecadienoyl-CoA + CoA -> acetyl-CoA + cis,cis-3,6-dodecadienoyl-CoA in the mitochondria. MAR03287 (EC 2.3.1.16, 1.1.1.211), encoded by HADHA and HADHB and ACAA2.
- cis,cis-3,6-dodecadienoyl-CoA -> trans,cis-lauro-2,6-dienoyl-CoA in the mitochondria. MAR03288 (EC 5.3.3.8, 5.3.3.-), encoded by ECH1 or ECI1 or ECI2 or EHHADH. PMID 10407780.
- H2O + trans,cis-lauro-2,6-dienoyl-CoA -> (3S)-3-hydroxydodec-cis-6-enoyl-CoA in the mitochondria. MAR03290 (EC 4.2.1.17), encoded by HADHA and EHHADH and ECHS1. PMID 9920399, 10407780, 7923814, 9568246.
- (3S)-3-hydroxydodec-cis-6-enoyl-CoA + NAD+ -> 3-oxolaur-6-cis-enoyl-CoA + H+ + NADH in the mitochondria. MAR03292 (EC 1.1.1.35, 1.1.1.211), encoded by HSD17B10 and HADHA and HADH.
- 3-oxolaur-6-cis-enoyl-CoA + CoA -> 4-cis-decenoyl-CoA + acetyl-CoA in the mitochondria. MAR03293 (EC 2.3.1.16, 1.1.1.211), encoded by HADHA and HADHB and ACAA2. PMID 7923814, 9920399, 10407780, 9568246.
- 4-cis-decenoyl-CoA + FAD -> 2-trans-4-cis-decadienoyl-CoA + FADH2 in the mitochondria. MAR03294 (EC 1.3.8.7, 1.3.8.8, 1.3.8.9, 1.3.99.-), encoded by ACADVL or ACADL or ACADM or ACAD9. PMID 8973539, 10407780, 11356167. Closed in the default model.
- 2-trans-4-cis-decadienoyl-CoA + H+ + NADH -> NAD+ + trans-3-decenoyl-CoA in the mitochondria. MAR03296 (EC 1.3.1.34), encoded by DECR1 or DECR2. PMID 7775433, 11356164. Closed in the default model.
- (2E)-decenoyl-CoA <-> trans-3-decenoyl-CoA in the mitochondria. MAR03298 (EC 5.3.3.8), encoded by ECI1 or ECI2. PMID 11356164, 7775433.

Genes: ACADVL, ACADL, ACADM, ACAD9, HADHA, EHHADH, ECHS1, HSD17B10, HADH, HADHB, ACAA2, ECH1, ECI1, ECI2, DECR1, DECR2